One subsystem of AGORA2 Porphyromonadaceae nov ERR2221365, a genome-scale metabolic model of Porphyromonadaceae nov ERR2221365, version 2.01: 24 reactions and 28 genes.
Reactions are grouped by the subsystem they have in other AGORA2 strains.

reaction | equation | compartment | EC | gene rule | PMID
alcohol dehydrogenase (ethanol) | Ethanol + NAD+ <-> Acetaldehyde + H+ + NADH | cytoplasm | 1.1.1.1, 1.1.1.71 | ERR2221365.contigs.RAST.CDS.932 | -
Aldehyde Dehydrogenase (Acetaldehyde, NAD) | Acetaldehyde + H2O + NAD+ -> Acetate + 2 H+ + NADH | cytoplasm | 1.2.1.3, 1.2.1.5 | ERR2221365.contigs.RAST.CDS.51 | -
Enolase | D-Glycerate 2-phosphate <-> H2O + Phosphoenolpyruvate | cytoplasm | 4.2.1.11 | ERR2221365.contigs.RAST.CDS.1093 | -
Pyruvate Kinase | ADP + H+ + Phosphoenolpyruvate -> ATP + Pyruvate | cytoplasm | 2.7.1.40 | ERR2221365.contigs.RAST.CDS.1935 | -
Pyruvate,phosphate dikinase. | ATP + phosphate + Pyruvate -> AMP + H+ + Phosphoenolpyruvate + Diphosphate | cytoplasm | 2.7.9.1 | ERR2221365.contigs.RAST.CDS.2591 | -
phosphoenolpyruvate synthase | ATP + H2O + Pyruvate -> AMP + 2 H+ + Phosphoenolpyruvate + phosphate | cytoplasm | 2.7.9.2 | ERR2221365.contigs.RAST.CDS.1656 | -
aldose 1-epimerase (glucose), reversible | beta D-glucose <-> D-glucose | cytoplasm | 5.1.3.3 | ERR2221365.contigs.RAST.CDS.841 or ERR2221365.contigs.RAST.CDS.3024 | -
Hexokinase (D-Glucose:ATP) | ATP + D-glucose -> ADP + D-Glucose 6-phosphate + H+ | cytoplasm | 2.7.1.1, 2.7.1.2 | ERR2221365.contigs.RAST.CDS.900 or ERR2221365.contigs.RAST.CDS.2213 or ERR2221365.contigs.RAST.CDS.263 | -
alpha-D-Glucose 6-phosphate ketol-isomerase | D-Glucose 6-phosphate <-> beta-D-glucose 6-phosphate | cytoplasm | 5.3.1.9 | ERR2221365.contigs.RAST.CDS.902 or ERR2221365.contigs.RAST.CDS.698 | -
beta-D-Glucose 6-phosphate ketol-isomerase | beta-D-glucose 6-phosphate <-> D-Fructose 6-phosphate | cytoplasm | 5.3.1.9 | ERR2221365.contigs.RAST.CDS.902 or ERR2221365.contigs.RAST.CDS.698 | -
Phosphofructokinase | ATP + D-Fructose 6-phosphate -> ADP + D-Fructose 1,6-bisphosphate + H+ | cytoplasm | 2.7.1.11 | ERR2221365.contigs.RAST.CDS.2915 | -
Fructose-Bisphosphate Aldolase | D-Fructose 1,6-bisphosphate <-> Dihydroxyacetone phosphate + Glyceraldehyde 3-phosphate | cytoplasm | 4.1.2.13 | ERR2221365.contigs.RAST.CDS.2743 or ERR2221365.contigs.RAST.CDS.1600 | -
Triose-Phosphate Isomerase | Dihydroxyacetone phosphate <-> Glyceraldehyde 3-phosphate | cytoplasm | 5.3.1.1 | ERR2221365.contigs.RAST.CDS.1638 or ERR2221365.contigs.RAST.CDS.1637 | -
Glyceraldehyde-3-Phosphate Dehydrogenase | Glyceraldehyde 3-phosphate + NAD+ + phosphate <-> 3-Phospho-D-glyceroyl phosphate + H+ + NADH | cytoplasm | 1.2.1.12, 1.2.1.59 | ERR2221365.contigs.RAST.CDS.1769 | -
Phosphoglycerate Kinase | 3-Phospho-D-glycerate + ATP <-> 3-Phospho-D-glyceroyl phosphate + ADP | cytoplasm | 2.7.2.3 | ERR2221365.contigs.RAST.CDS.817 | -
Fructose-Bisphosphatase | D-Fructose 1,6-bisphosphate + H2O -> D-Fructose 6-phosphate + phosphate | cytoplasm | 3.1.3.11 | ERR2221365.contigs.RAST.CDS.3018 | -
Glucose-6-Phosphate Isomerase | D-Glucose 6-phosphate <-> D-Fructose 6-phosphate | cytoplasm | 5.3.1.9 | ERR2221365.contigs.RAST.CDS.902 or ERR2221365.contigs.RAST.CDS.698 | -
phosphoglucomutase | beta D-Glucose 1-phosphate <-> beta-D-glucose 6-phosphate | cytoplasm | 5.4.2.2 | ERR2221365.contigs.RAST.CDS.259 | -
Phosphoglucomutase | D-Glucose 1-phosphate <-> D-Glucose 6-phosphate | cytoplasm | 5.4.2.2, 5.4.2.5, 5.4.2.8 | ERR2221365.contigs.RAST.CDS.1086 | -
ATPD-glucose 6-phosphotransferase | ATP + beta D-glucose -> ADP + beta-D-glucose 6-phosphate + H+ | cytoplasm | 2.7.1.1 | ERR2221365.contigs.RAST.CDS.900 or ERR2221365.contigs.RAST.CDS.263 or ERR2221365.contigs.RAST.CDS.2213 | -
pyruvate dehydrogenase (dihydrolipoamide dehydrogenase) | dihydrolipoamide + NAD+ -> H+ + lipoamide + NADH | cytoplasm | 1.8.1.4 | ERR2221365.contigs.RAST.CDS.2632 or ERR2221365.contigs.RAST.CDS.2183 | -
Phosphofructokinase | ATP + D-Tagatose 6-phosphate -> ADP + H+ + D-Tagatose 1,6-biphosphate | cytoplasm | 2.7.1.11 | ERR2221365.contigs.RAST.CDS.2915 | -
Phosphoglycerate Mutase | D-Glycerate 2-phosphate <-> 3-Phospho-D-glycerate | cytoplasm | 5.4.2.1, 5.4.2.11, 5.4.2.12 | ERR2221365.contigs.RAST.CDS.2402 or ERR2221365.contigs.RAST.CDS.1450 or ERR2221365.contigs.RAST.CDS.2841 | -
D-Glyceraldehyde:NAD+ Oxidoreductase Ec:1.2.1.3 | D-Glyceraldehyde + H2O + NAD+ <-> D-glycerate + 2 H+ + NADH | cytoplasm | 1.2.1.3 | ERR2221365.contigs.RAST.CDS.51 | -

Genes: ERR2221365.contigs.RAST.CDS.932, ERR2221365.contigs.RAST.CDS.51, ERR2221365.contigs.RAST.CDS.1093, ERR2221365.contigs.RAST.CDS.2743, ERR2221365.contigs.RAST.CDS.1600, ERR2221365.contigs.RAST.CDS.3018, ERR2221365.contigs.RAST.CDS.902, ERR2221365.contigs.RAST.CDS.698, ERR2221365.contigs.RAST.CDS.841, ERR2221365.contigs.RAST.CDS.3024, ERR2221365.contigs.RAST.CDS.1769, ERR2221365.contigs.RAST.CDS.900, ERR2221365.contigs.RAST.CDS.2213, ERR2221365.contigs.RAST.CDS.263, ERR2221365.contigs.RAST.CDS.2632, ERR2221365.contigs.RAST.CDS.2183, ERR2221365.contigs.RAST.CDS.2915, ERR2221365.contigs.RAST.CDS.817, ERR2221365.contigs.RAST.CDS.2402, ERR2221365.contigs.RAST.CDS.1450, ERR2221365.contigs.RAST.CDS.2841, ERR2221365.contigs.RAST.CDS.1086, ERR2221365.contigs.RAST.CDS.259, ERR2221365.contigs.RAST.CDS.2591, ERR2221365.contigs.RAST.CDS.1656, ERR2221365.contigs.RAST.CDS.1935, ERR2221365.contigs.RAST.CDS.1638, ERR2221365.contigs.RAST.CDS.1637

Subsystem: Glycolysis/gluconeogenesis